A KEGG organism pathway
Organism: Clostridium botulinum A ATCC 19397 (Prokaryotes > Bacteria > Clostridia > Clostridium)
The steps and any description are KEGG's general ones. This genome's genes are matched to them by orthology.

Genes
  recJ (CLB_2705): single-stranded-DNA-specific exonuclease RecJ [K07462; EC 3.1.-.-]
  ssb (CLB_3720): single-strand binding protein [K03111]
  recF (CLB_0004): DNA replication and repair protein RecF [K03629]
  recR (CLB_0044): recombination protein RecR [K06187]
  recA (CLB_2268): recA protein [K03553]
  polA (CLB_3039): DNA polymerase I [K02335; EC 2.7.7.7]
  ruvA (CLB_3100): Holliday junction DNA helicase RuvA [K03550]
  ruvB (CLB_3099): Holliday junction DNA helicase RuvB [K03551; EC 5.6.2.4]
  recG (CLB_2368): ATP-dependent DNA helicase RecG [K03655; EC 5.6.2.4]
  CLB_0209: helicase, RecD/TraA family [K03581; EC 3.1.11.5]
  dnaE (CLB_3430): DNA polymerase III, alpha subunit [K02337; EC 2.7.7.7]
  polC (CLB_2287): DNA polymerase III, alpha subunit, Gram-positive type [K03763; EC 2.7.7.7]
  dnaN (CLB_0002): DNA polymerase III, beta subunit [K02338; EC 2.7.7.7]
  dnaX (CLB_0042): DNA polymerase III, gamma and tau subunit [K02343; EC 2.7.7.7]
  holA (CLB_2932): DNA polymerase III, delta subunit [K02340; EC 2.7.7.7]
  CLB_0092: putative DNA polymerase III, delta prime subunit [K02341; EC 2.7.7.7]
  CLB_0299: exonuclease, DNA polymerase III, epsilon subunit family [K02342; EC 2.7.7.7]
  priA (CLB_2384): primosomal protein N' [K04066; EC 5.6.2.4]

Name of this pathway: Homologous recombination - Clostridium botulinum A ATCC 19397
KEGG pathway cba03440
Class: Genetic Information Processing > Replication and repair
